A KEGG organism pathway
Organism: Denitratisoma sp. DHT3 (Prokaryotes > Bacteria > Betaproteobacteria > Denitratisoma)
Genes are placed on KEGG's reference pathway by orthology. The organism may not use every step.
Only part of this genome's gene assignments is listed here.

Reaction sequence 1 (genes listed for only part of it)
Step 1: 3-Methyl-2-oxobutanoic acid + Acetyl-CoA => alpha-Isopropylmalate. Reaction R01213.
Step 2: alpha-Isopropylmalate => (2R,3S)-3-Isopropylmalate. alpha-Isopropylmalate <=> 2-Isopropylmaleate + H2O (R03968, EC 4.2.1.33). Catalysed by 3-isopropylmalate/(R)-2-methylmalate dehydratase large subunit: leuC (B9N43_07625); 3-isopropylmalate/(R)-2-methylmalate dehydratase small subunit: leuD (B9N43_07615). Then: (2R,3S)-3-Isopropylmalate <=> 2-Isopropylmaleate + H2O (R04001, EC 4.2.1.33). Catalysed by 3-isopropylmalate/(R)-2-methylmalate dehydratase large subunit: leuC; 3-isopropylmalate/(R)-2-methylmalate dehydratase small subunit: leuD.
Step 3: (2R,3S)-3-Isopropylmalate => 4-Methyl-2-oxopentanoate. (2R,3S)-3-Isopropylmalate + NAD+ <=> (2S)-2-Isopropyl-3-oxosuccinate + NADH + H+ (R04426, EC 1.1.1.85). Catalysed by 3-isopropylmalate dehydrogenase: leuB (B9N43_07610). Then: 4-Methyl-2-oxopentanoate + CO2 <=> (2S)-2-Isopropyl-3-oxosuccinate (R01652). Non-enzymatic.

Reaction sequence 2 (genes listed for only part of it)
Step 1: Pyruvate => (R)-2-Methylmalate. Reaction R07399.
Step 2: (R)-2-Methylmalate => 2-Methylmaleate. (R)-2-Methylmalate <=> 2-Methylmaleate + H2O (R03896, EC 4.2.1.35). Catalysed by 3-isopropylmalate/(R)-2-methylmalate dehydratase large subunit: leuC; 3-isopropylmalate/(R)-2-methylmalate dehydratase small subunit: leuD.
Step 3: 2-Methylmaleate => D-erythro-3-Methylmalate. 2-Methylmaleate + H2O <=> D-erythro-3-Methylmalate (R03898, EC 4.2.1.35). Catalysed by 3-isopropylmalate/(R)-2-methylmalate dehydratase large subunit: leuC; 3-isopropylmalate/(R)-2-methylmalate dehydratase small subunit: leuD.
Step 4: D-erythro-3-Methylmalate => 2-Oxobutanoate. 2-Oxobutanoate + CO2 + NADH + H+ <=> D-erythro-3-Methylmalate + NAD+ (R00994, EC 1.1.1.85). Catalysed by 3-isopropylmalate dehydrogenase: leuB.

Further reactions
- Pyruvate => (S)-2-Acetolactate. (S)-2-Acetolactate + CO2 <=> 2 Pyruvate (R00226, EC 2.2.1.6). Catalysed by acetolactate synthase I/II/III large subunit: ilvB (B9N43_01785).
- 2-Oxobutanoate => (S)-2-Aceto-2-hydroxybutanoate. Pyruvate + 2-Oxobutanoate <=> (S)-2-Aceto-2-hydroxybutanoate + CO2 (R08648, EC 2.2.1.6). Catalysed by acetolactate synthase I/II/III large subunit: ilvB.
- N-Acetyl-L-glutamate => N-Acetyl-L-glutamate 5-phosphate. ATP + N-Acetyl-L-glutamate <=> ADP + N-Acetyl-L-glutamate 5-phosphate (R02649, EC 2.7.2.8). Catalysed by acetylglutamate kinase: argB (B9N43_14860).
- Oxaloacetate + Acetyl-CoA => Citrate. Citrate + CoA <=> Acetyl-CoA + H2O + Oxaloacetate (R00351, EC 2.3.3.1). Catalysed by citrate synthase: gltA (B9N43_03845).
- 4-Phospho-L-aspartate => L-Aspartate 4-semialdehyde. L-Aspartate 4-semialdehyde + Orthophosphate + NADP+ <=> 4-Phospho-L-aspartate + NADPH + H+ (R02291, EC 1.2.1.11). Catalysed by aspartate-semialdehyde dehydrogenase: asd (B9N43_07605).
- 2-Oxoglutarate => Succinyl-CoA. 2-Oxoglutarate + CoA + NAD+ <=> Succinyl-CoA + CO2 + NADH + H+ (R08549, EC 1.2.1.105). Catalysed by dihydrolipoyl dehydrogenase: lpdA (B9N43_01520), lpdA (B9N43_03830); 2-oxoglutarate dehydrogenase E2 component (dihydrolipoamide succinyltransferase): B9N43_03835.
- 2-Oxoadipate => Glutaryl-CoA. 2-Oxoadipate + CoA + NAD+ <=> Glutaryl-CoA + CO2 + NADH + H+ (R01933, EC 1.2.1.-). Catalysed by dihydrolipoyl dehydrogenase: lpdA; 2-oxoglutarate dehydrogenase E2 component (dihydrolipoamide succinyltransferase): B9N43_03835.
- Pyruvate => Acetyl-CoA. Pyruvate + CoA + NAD+ <=> Acetyl-CoA + CO2 + NADH + H+ (R00209, EC 1.2.1.104). Catalysed by pyruvate dehydrogenase E1 component: aceE (B9N43_01505); dihydrolipoyl dehydrogenase: lpdA.
- Pyruvate => Acetyl-CoA. 2 Reduced ferredoxin + Acetyl-CoA + CO2 + 2 H+ <=> 2 Oxidized ferredoxin + Pyruvate + CoA (R01196, EC 1.2.7.1). Catalysed by pyruvate ferredoxin oxidoreductase alpha subunit: porA (B9N43_01495).
- 3-Methyl-2-oxobutanoic acid => 2-Methylpropanoyl-CoA. 3-Methyl-2-oxobutanoic acid + CoA + NAD+ <=> 2-Methylpropanoyl-CoA + CO2 + NADH + H+ (R01210, EC 1.2.1.25). Catalysed by dihydrolipoyl dehydrogenase: lpdA.
- 2-Oxobutanoate => Propanoyl-CoA. 2 Oxidized ferredoxin + 2-Oxobutanoate + CoA <=> 2 Reduced ferredoxin + Propanoyl-CoA + CO2 + 2 H+ (R01199, EC 1.2.7.1). Catalysed by pyruvate ferredoxin oxidoreductase alpha subunit: porA.
- (S)-3-Methyl-2-oxopentanoic acid => (S)-2-Methylbutanoyl-CoA. (S)-3-Methyl-2-oxopentanoic acid + CoA + NAD+ <=> (S)-2-Methylbutanoyl-CoA + CO2 + NADH + H+ (R03171, EC 1.2.1.25). Catalysed by dihydrolipoyl dehydrogenase: lpdA.
- alpha-Isopropylmalate => (2R,3S)-3-Isopropylmalate. (2R,3S)-3-Isopropylmalate <=> alpha-Isopropylmalate (R10170, EC 4.2.1.33). Catalysed by 3-isopropylmalate/(R)-2-methylmalate dehydratase large subunit: leuC; 3-isopropylmalate/(R)-2-methylmalate dehydratase small subunit: leuD.
- (2R,3S)-3-Isopropylmalate => 4-Methyl-2-oxopentanoate. (2R,3S)-3-Isopropylmalate + NAD+ <=> 4-Methyl-2-oxopentanoate + CO2 + NADH + H+ (R10052, EC 1.1.1.85). Catalysed by 3-isopropylmalate dehydrogenase: leuB.
- 4-Methyl-2-oxopentanoate => 3-Methylbutanoyl-CoA. 4-Methyl-2-oxopentanoate + CoA + NAD+ <=> 3-Methylbutanoyl-CoA + CO2 + NADH + H+ (R01651, EC 1.2.1.25). Catalysed by dihydrolipoyl dehydrogenase: lpdA.
- L-Alanine <=> Pyruvate. L-Alanine + Glyoxylate <=> Pyruvate + Glycine (R00369, EC 2.6.1.44). Catalysed by alanine-glyoxylate transaminase / serine-glyoxylate transaminase / serine-pyruvate transaminase: B9N43_12080.
- 2-(2'-Methylthio)ethylmalic acid <=> 3-(2'-Methylthio)ethylmalic acid (R08620, EC 4.2.1.170). Catalysed by 3-isopropylmalate/(R)-2-methylmalate dehydratase large subunit: leuC.
- 2-(3'-Methylthio)propylmalic acid <=> 3-(3'-Methylthio)propylmalic acid (R08624, EC 4.2.1.170). Catalysed by 3-isopropylmalate/(R)-2-methylmalate dehydratase large subunit: leuC.
- 2-(4'-Methylthio)butylmalic acid <=> 3-(4'-Methylthio)butylmalic acid (R08628, EC 4.2.1.170). Catalysed by 3-isopropylmalate/(R)-2-methylmalate dehydratase large subunit: leuC.
- 2-(5'-Methylthio)pentylmalic acid <=> 3-(5'-Methylthio)pentylmalic acid (R08634, EC 4.2.1.170). Catalysed by 3-isopropylmalate/(R)-2-methylmalate dehydratase large subunit: leuC.
- 2-(6'-Methylthio)hexylmalic acid <=> 3-(6'-Methylthio)hexylmalic acid (R08641, EC 4.2.1.170). Catalysed by 3-isopropylmalate/(R)-2-methylmalate dehydratase large subunit: leuC.
- 2-(7'-Methylthio)heptylmalic acid <=> 3-(7'-Methylthio)heptylmalic acid (R08645, EC 4.2.1.170). Catalysed by 3-isopropylmalate/(R)-2-methylmalate dehydratase large subunit: leuC.

This pathway is 2-Oxocarboxylic acid metabolism - Denitratisoma sp. DHT3.
KEGG pathway deni01210
Class: Pathway map

Modules complete in this genome
- Valine/isoleucine biosynthesis, pyruvate => valine / 2-oxobutanoate => isoleucine (M00019)
- Ornithine biosynthesis, glutamate => ornithine (M00028)
- Citrate cycle, second carbon oxidation, 2-oxoglutarate => oxaloacetate (M00011)
- Leucine biosynthesis, 2-oxoisovalerate => 2-oxoisocaproate (M00432)
